One subsystem of sbicolor_plastidial_model_noOrganellar_duplicated (samseaver/omic_amn_mm), a genome-scale metabolic model of an organism or community that the file does not name: 11 reactions and 9 genes.
The model file names no subsystems; reactions are grouped by the subsystem or pathway that their identifiers have in BiGG, VMH, KEGG or MetaCyc, so a group may be only a fragment of its pathway.

1. 2-aceto-2-hydroxy-butyrate synthase, EC 2.2.1.6
   Pyruvate + H+ + 2-Oxobutyrate -> CO2 + 2-Aceto-2-hydroxybutanoate  (d0)
   Genes: Sobic.004G155800 and (Sobic.004G210000 or Sobic.005G082200)

2. (R)-2,3-Dihydroxy-3-methylpentanoate hydro-lyase, EC 4.2.1.9
   2,3-Dihydroxy-3-methylvalerate -> H2O + 3MOP  (d0)
   Genes: Sobic.007G167800

3. 2-ISOPROPYLMALATESYN-RXN.d, EC 2.3.3.13, 4.1.3.12
   H2O + Acetyl-CoA + 3-Methyl-2-oxobutanoate -> CoA + H+ + 2-Isopropylmalate  (d0)
   Genes: Sobic.005G030100 or Sobic.008G012400

4. 2-Isopropylmalate hydro-lyase, EC 4.2.1.33
   2-Isopropylmalate -> 2-Isopropylmaleate + H2O  (d0)
   Genes: Sobic.004G023900 and Sobic.004G296800

5. 2-Isopropylmalate hydro-lyase, EC 4.2.1.33
   2-Isopropylmaleate + H2O -> 2-Isopropylmalate  (d0)

6. 3-Isopropylmalate hydro-lyase, EC 4.2.1.33
   H2O + 2-Isopropylmaleate -> 3-Isopropylmalate  (d0)

7. 3-Isopropylmalate hydro-lyase, EC 4.2.1.33
   3-Isopropylmalate -> H2O + 2-Isopropylmaleate  (d0)
   Genes: Sobic.004G023900 and Sobic.004G296800

8. 3-Isopropylmalate:NAD+ oxidoreductase, EC 1.1.1.85
   NAD + 3-Isopropylmalate -> NADH + H+ + 2-isopropyl-3-oxosuccinate  (d0)
   Genes: Sobic.006G275800

9. 2-Oxo-4-methyl-3-carboxypentanoate decarboxylation
   2-isopropyl-3-oxosuccinate + H+ -> CO2 + 4MOP  (d0)

10. 3-Isopropylmalate:NAD+ oxidoreductase, EC 1.1.1.85
   NADH + H+ + 2-isopropyl-3-oxosuccinate -> NAD + 3-Isopropylmalate  (d0)

11. (S)-2-acetolactate pyruvate-lyase (carboxylating), EC 2.2.1.6, 4.1.3.18
   2 Pyruvate + H+ -> (2S)-2-hydroxy-2-methyl-3-oxobutanoate + CO2  (d0)

Genes: Sobic.004G023900, Sobic.004G296800, Sobic.006G275800, Sobic.004G155800, Sobic.004G210000, Sobic.005G082200, Sobic.007G167800, Sobic.005G030100, Sobic.008G012400

Subsystem: Valine, leucine and isoleucine biosynthesis